Organism: Mus musculus
Category: Metabolic
Propagated by homology from PW034466

## Description
A triglyceride (TG, triacylglycerol, TAG, or triacylglyceride) is an ester derived from glycerol and three fatty acids. Triglycerides are the main constituents of body fat in humans and other animals, as well as vegetable fat. They are also present in the blood to enable the bidirectional transference of adipose fat and blood glucose from the liver, and are a major component of human skin oils (Wikipedia). De novo biosynthesis of triglycerides is also known as the phosphatidic acid pathway, and it is mainly associated with the liver and adipose tissue. All membrane-localized enzymes are coloured dark green in the image. First, dihydroxyacetone phosphate (or glycerone phosphate) from glycolysis is used by the cytosolic enzyme glycerol-3-phosphate dehydrogenase [NAD(+)] to synthesize sn-glycerol 3-phosphate. Second, the mitochondrial outer membrane enzyme glycerol-3-phosphate acyltransferase esterifies an acyl-group to the sn-1 position of sn-glycerol 3-phosphate to form 1-acyl-sn-glycerol 3-phosphate (lysophosphatidic acid or LPA). The next three steps are localized to the endoplasmic reticulum membrane. The enzyme 1-acyl-sn-glycerol-3-phosphate acyltransferase converts LPA into phosphatidic acid (1,2-diacyl-sn-glycerol 3-phosphate) by esterifying an acyl-group to the sn-2 position of the glycerol backbone. Next, magnesium-dependent phosphatidate phosphatase catalyzes the conversion of phosphatidic acid into diacylglycerol. Last, the enzyme diacylglycerol O-acyltransferase synthesizes triacylglycerol from diacylglycerol and a fatty acyl-CoA.

## Reactions
1. NADH + Dihydroxyacetone phosphate + Hydrogen Ion => NAD + Glycerol 3-phosphate; enzyme: Glycerol-3-phosphate dehydrogenase [NAD(+)], cytoplasmic (Gpd1)
2. Nonadecanoyl-CoA + Glycerol 3-phosphate => Coenzyme A + LPA(19:0/0:0); enzyme: Glycerol-3-phosphate acyltransferase 1, mitochondrial (Gpam)
3. Transport: LPA(19:0/0:0) [Mitochondrial Outer Membrane] => LPA(19:0/0:0) [Endoplasmic Reticulum Membrane]
4. Isodocosanoyl-CoA + LPA(19:0/0:0) => Coenzyme A + PA(19:0/i-22:0); enzyme: 1-acyl-sn-glycerol-3-phosphate acyltransferase beta (Agpat2)
5. PA(19:0/i-22:0) + Water => DG(19:0/i-22:0/0:0) + Phosphate; enzyme: Phosphatidate phosphatase LPIN1 (Lpin1)
6. Isohexadecanoyl-CoA + DG(19:0/i-22:0/0:0) => Coenzyme A + TG(19:0/i-22:0/i-16:0); enzyme: Diacylglycerol O-acyltransferase 1 (Dgat1)

## Linked pathways
Glycolysis via Dihydroxyacetone phosphate

## Proteins
Diacylglycerol O-acyltransferase 1 (Dgat1, Q9Z2A7); Glycerol-3-phosphate acyltransferase 1, mitochondrial (Gpam, Q61586); Phosphatidate phosphatase LPIN1 (Lpin1, Q91ZP3); 1-acyl-sn-glycerol-3-phosphate acyltransferase beta (Agpat2, Q8K3K7); Glycerol-3-phosphate dehydrogenase [NAD(+)], cytoplasmic (Gpd1, P13707)

## Metabolites
Coenzyme A; DG(19:0/i-22:0/0:0); Dihydroxyacetone phosphate; Glycerol 3-phosphate; Hydrogen Ion; Isodocosanoyl-CoA; Isohexadecanoyl-CoA; LPA(19:0/0:0); NAD; NADH; Nonadecanoyl-CoA; PA(19:0/i-22:0); Phosphate; TG(19:0/i-22:0/i-16:0); Water

## References
PMID 8944226

Pathway: De Novo Triacylglycerol Biosynthesis TG(19:0/i-22:0/i-16:0) (SMP0101749, PW102789)